Bacterial secretion system - Francisella tularensis subsp. holarctica FTT_1
KEGG pathway ftc03070
Organism: Francisella tularensis subsp. holarctica FTT_1 (Prokaryotes > Bacteria > other Gammaproteobacteria > Francisella)
The steps and any description are KEGG's general ones. This genome's genes are matched to them by orthology.
Class: Environmental Information Processing > Membrane transport

[Genes]
- DA46_859: outer membrane efflux family protein [K12340]
- secD (DA46_1959): export membrane protein SecD [K03072]
- secF (DA46_1958): export membrane protein SecF [K03074]
- secE (DA46_984): preprotein translocase, SecE subunit [K03073]
- secG (DA46_946): preprotein translocase, SecG subunit [K03075]
- secY (DA46_460): preprotein translocase, SecY subunit [K03076]
- yajC (DA46_1960): preprotein translocase, YajC subunit [K03210]
- yidC (DA46_549): Preprotein translocase subunit YidC [K03217]
- secA (DA46_1291): preprotein translocase, SecA subunit [K03070; EC 7.4.2.8]
- ftsY (DA46_1085): signal recognition particle-docking protein FtsY [K03110]
- secB (DA46_417): protein-export chaperone SecB [K03071]
- secB (DA46_731): protein-export chaperone SecB [K03071]
- ffh (DA46_1537): signal recognition particle protein [K03106; EC 3.6.5.4]
